Cacetobut_824Reg_malt (ErlonMendes/Engenharia-Quimica-MATLAB): Energy metabolism
Organism: Clostridium acetobutylicum ATCC 824
15 reactions and 24 genes.

1. glycerol kinase, EC 2.7.1.30
   ATP + Glycerol → ADP + H+ + Glycerol 3-phosphate  (cytosol)
   Genes: CAC1321

2. glycerol-3-phosphate dehydrogenase (NAD), EC 1.1.1.8, 1.1.1.94
   NAD+ + Glycerol 3-phosphate ⇌ H+ + Dihydroxyacetone phosphate + NADH  (cytosol)
   Genes: CAC1712

3. methylglyoxal synthase, EC 4.2.3.3
   Dihydroxyacetone phosphate → Phosphate + Methylglyoxal  (cytosol)
   Genes: CAC1604

4. Tagatose-bisphosphate aldolase, EC 4.1.2.40
   D-Tagatose 1,6-biphosphate ⇌ Glyceraldehyde 3-phosphate + Dihydroxyacetone phosphate  (cytosol)
   Genes: CAC2952

5. deoxyribose-phosphate aldolase, EC 4.1.2.4
   2-Deoxy-D-ribose 5-phosphate ⇌ Glyceraldehyde 3-phosphate + Acetaldehyde  (cytosol)
   Genes: CAC1545

6. glycogen synthase (ADPGlc), EC 2.4.1.21
   ADPglucose → ADP + H+ + (R)-Glycerate  (cytosol)
   Genes: CAC2239

7. altronate hydrolase, EC 4.2.1.7
   D-Altronate → H2O + 2-Dehydro-3-deoxy-D-gluconate  (cytosol)
   Genes: CAC0696

8. tagaturonate reductase, EC 1.1.1.58
   NAD+ + D-Altronate ⇌ H+ + NADH + D-Tagaturonate  (cytosol)
   Genes: CAC0695

9. phosphoenolpyruvate synthase, EC 2.7.9.2
   ATP + H2O + Pyruvate → 2 H+ + Phosphate + Phosphoenolpyruvate + AMP  (cytosol)
   Genes: CAC0534 or CAC0801 or CAC0797

10. mannitol-1-phosphate 5-dehydrogenase, EC 1.1.1.17
   NAD+ + D-Mannitol 1-phosphate ⇌ H+ + D-Fructose 6-phosphate + NADH  (cytosol)
   Genes: CAC0157

11. butyrate kinase, EC 2.7.2.7
   ATP + Butyrate (n-C4:0) ⇌ ADP + Butanoyl phosphate  (cytosol)
   Genes: CAC3075 or CAC1660

12. sulfite reductase (NADPH2), EC 1.8.1.2
   3 H2O + 3 NADP+ + Hydrogen sulfide ⇌ 5 H+ + 3 NADPH + Sulfite  (cytosol)
   Genes: CAC1514 and CAC1515 and CAC1513

13. glycolate oxidase
   O2 + glycogen → Glyoxylate + Hydrogen peroxide  (cytosol)
   Genes: CAC2542

14. carbon-monoxide dehydrogenase
   H2O + 2 ferredoxin (oxidized) 2[4Fe-4S] + CO ⇌ 2 H+ + CO2 + 2 ferredoxin (reduced) 2[4Fe-4S]  (cytosol)
   Genes: CAC0116 and CAC2498

15. Ferredoxin hydrogenase
   2 H+ + ferredoxin (reduced) 2[4Fe-4S] → Hydrogen + ferredoxin (oxidized) 2[4Fe-4S]  (cytosol)
   Genes: CAP0141 and CAP0142 and CAC0028 and CAC3230

Genes: CAC1321, CAC2239, CAC1604, CAC0696, CAC1545, CAC0695, CAC2952, CAC0534, CAC0801, CAC0797, CAC0157, CAC1712, CAC3075, CAC1660, CAC0116, CAC2498, CAC1514, CAC1515, CAC1513, CAC2542, CAP0141, CAP0142, CAC0028, CAC3230